Staphylococcus_aureus_subsp._aureus_JH1_SEED_model (yw595/SEED): Reactions with no subsystem (part 3 of 4)
Organism: Staphylococcus aureus subsp. aureus JH1
592 reactions and 235 genes.

278. trehalose transport via PEP:Pyr PTS, EC 2.7.1.69
   Phosphoenolpyruvate [cytosol] + TRHL [extracellular] ⇌ Pyruvate [cytosol] + Trehalose 6-phosphate [cytosol]
   Genes: peg.438

279. D-mannose transport via PEP:Pyr PTS
   Phosphoenolpyruvate [cytosol] + D-Mannose [extracellular] ⇌ Pyruvate [cytosol] + D-mannose-6-phosphate [cytosol]
   Genes: peg.1057

280. sucrose transport via PEP:Pyr PTS
   Phosphoenolpyruvate [cytosol] + Sucrose [extracellular] ⇌ Pyruvate [cytosol] + 6-Phosphosucrose [cytosol]
   Genes: peg.1839

281. mannitol transport via PEP:Pyr PTS
   Phosphoenolpyruvate [cytosol] + D-Mannitol [extracellular] ⇌ Pyruvate [cytosol] + D-mannitol-1-phosphate [cytosol]
   Genes: peg.293 and peg.291

282. maltose transport via PEP:Pyr PTS
   Phosphoenolpyruvate [cytosol] + Maltose [extracellular] ⇌ Pyruvate [cytosol] + maltose-6-phosphate [cytosol]
   Genes: peg.2022

283. UDPglucose:D-glucose-6-phosphate 1-alpha-D-glucosyltransferase, EC 2.4.1.15
   UDP-glucose + D-glucose-6-phosphate ⇌ UDP + Trehalose 6-phosphate  (cytosol)
   Genes: AUTOCOMPLETION

284. D-Fructose 1-phosphate D-glyceraldehyde-3-phosphate-lyase, EC 4.1.2.13
   D-fructose-1-phosphate ⇌ Glycerone-phosphate + D-Glyceraldehyde  (cytosol)
   Genes: peg.265

285. Glycerone phosphate phosphohydrolase (alkaline optimum), EC 3.1.3.1
   H2O + Glycerone-phosphate → Phosphate + H+ + Glycerone  (cytosol)
   Genes: peg.1099

286. alpha-D-Glucose 6-phosphate ketol-isomerase, EC 5.1.3.15
   D-glucose-6-phosphate ⇌ beta-D-Glucose 6-phosphate  (cytosol)
   Genes: (peg.864) or (peg.2258)

287. Salicin 6-phosphate glucohydrolase, EC 3.2.1.86
   H2O + Salicin-6P ⇌ D-glucose-6-phosphate + Saligenin  (cytosol)
   Genes: peg.1958

288. Arbutin 6-phosphate glucohydrolase, EC 3.2.1.86
   H2O + Arbutin-6P ⇌ D-glucose-6-phosphate + Quinol  (cytosol)
   Genes: peg.1958

289. FACOAL170(ISO), EC 6.2.1.3
   ATP + CoA + H+ + fa11 → PPi + AMP + fa11coa  (cytosol)
   Genes: (peg.2433) or (peg.1889)

290. L-Arabinose-ABC transport
   H2O [cytosol] + ATP [cytosol] + L-Arabinose [extracellular] → ADP [cytosol] + Phosphate [cytosol] + H+ [cytosol] + L-Arabinose [cytosol]
   Genes: peg.1947

291. L-Arabitol:NADP+ 1-oxidoreductase, EC 1.1.1.21
   NADP + L-Lyxitol ⇌ NADPH + H+ + L-Arabinose  (cytosol)
   Genes: (peg.144) or (peg.2539)

292. Dipeptide transport via ABC system (met-ala), EC 3.A.1.5.-
   H2O [cytosol] + ATP [cytosol] + met-L-ala-L [extracellular] → ADP [cytosol] + Phosphate [cytosol] + H+ [cytosol] + met-L-ala-L [cytosol]
   Genes: peg.1898

293. L-Glutamine-ABC transport, EC 3.6.3.21, 7.4.2.1
   H2O [cytosol] + ATP [cytosol] + L-Glutamine [extracellular] → ADP [cytosol] + Phosphate [cytosol] + L-Glutamine [cytosol] + H+ [cytosol]
   Genes: peg.81

294. Carbon-dioxide:L-glutamine amido-ligase (ADP-forming,, EC 6.3.5.5
   H2O + 2 ATP + L-Glutamine + H2CO3 → 2 ADP + Phosphate + L-Glutamate + H+ + Carbamoylphosphate  (cytosol)
   Genes: peg.2176 and peg.2177

295. GLUt4i
   L-Glutamate [extracellular] + Na+_Na [extracellular] ⇌ L-Glutamate [cytosol] + Na+_Na [cytosol]
   Genes: peg.515

296. glutathione hydralase (periplasmic), EC 2.3.2.2
   H2O + GSH ⇌ L-Glutamate + Cys-Gly  (cytosol)
   Genes: peg.1896

297. (5-Glutamyl)-peptide:amino-acid 5-glutamyltransferase, EC 2.3.2.2
   L-Glutamate + L-3-Cyanoalanine ⇌ H2O + gamma-Glutamyl-beta-cyanoalanine  (cytosol)
   Genes: peg.1896

298. GLUt2
   L-Glutamate [extracellular] + H+ [extracellular] ⇌ L-Glutamate [cytosol] + H+ [cytosol]
   Genes: peg.1519

299. (5-Glutamyl)-peptide:amino-acid 5-glutamyltransferase, EC 2.3.2.2
   L-Glutamate + H+ + L-3-Cyanoalanine → H2O + CO2 + gamma-Glutamyl-3-aminopropiononitrile  (cytosol)
   Genes: peg.1896

300. N-Succinyl-L-2,6-diaminoheptanedioate:2-ocoglytarate, EC 2.6.1.17
   2-Oxoglutarate + N-Succinyl-L-2,6-diaminopimelate ⇌ L-Glutamate + N-Succinyl-L-2-amino-6-oxopimelate  (cytosol)
   Genes: peg.1096

301. 4-Hydroxy-L-glutamate:2-oxoglutarate aminotransferase, EC 2.6.1.23
   2-Oxoglutarate + 4-Hydroxy-L-glutamate ⇌ L-Glutamate + 4-Hydroxy-2-oxoglutarate  (cytosol)
   Genes: peg.2646

302. 10-Formyltetrahydrofolate:L-glutamate ligase (ADP-forming), EC 6.3.2.12
   ATP + L-Glutamate + 10-Formyltetrahydrofolate → ADP + Phosphate + H+ + 10-Formyl-THF-L-glutamate  (cytosol)
   Genes: peg.369

303. Sodium-alaninie symporter
   L-Alanine [extracellular] + Na+_Na [extracellular] ⇌ L-Alanine [cytosol] + Na+_Na [cytosol]
   Genes: peg.1750

304. UDP-N-acetylmuramate:L-alanine ligase (ADP-forming), EC 6.3.2.8
   ATP + L-Alanine + UDP-MurNAc → ADP + Phosphate + H+ + UDP-N-acetylmuramoyl-L-alanine  (cytosol)
   Genes: peg.99

305. UDP-N-acetylmuramoyl-L-alanine:D-glutamate ligase(ADP-forming), EC 6.3.2.9
   ATP + D-Glutamate + UDP-N-acetylmuramoyl-L-alanine → ADP + Phosphate + H+ + UDP-N-acetylmuramoyl-L-alanyl-D-glutamate  (cytosol)
   Genes: peg.1714

306. Carbamoyl-phosphate:L-aspartate carbamoyltransferase, EC 2.1.3.2
   L-Aspartate + Carbamoylphosphate → Phosphate + 2 H+ + N-Carbamoyl-L-aspartate  (cytosol)
   Genes: peg.2174

307. (S)-Dihydroorotate amidohydrolase, EC 3.5.2.3
   H2O + S-Dihydroorotate ⇌ H+ + N-Carbamoyl-L-aspartate  (cytosol)
   Genes: peg.2175

308. Dipeptide transport via ABC system (ala-leu), EC 3.6.3.23, 3.A.1.5.-
   H2O [cytosol] + ATP [cytosol] + Ala-Leu [extracellular] → ADP [cytosol] + Phosphate [cytosol] + H+ [cytosol] + Ala-Leu [cytosol]
   Genes: peg.1898

309. 6-Amino-2-oxohexanoate cyclation
   2-Oxo-6-aminocaproate → H2O + H+ + delta1-Piperideine-2-carboxylate  (cytosol)
   Genes: UNIVERSAL

310. Deoxyribose transport via ABC system, EC 3.6.3.17
   H2O [cytosol] + ATP [cytosol] + Thyminose [extracellular] → ADP [cytosol] + Phosphate [cytosol] + H+ [cytosol] + Thyminose [cytosol]
   Genes: peg.1955

311. magnesium transport in/out via permease (no H+), EC 1.A.35.-.-
   Mg_Mg [extracellular] → Mg_Mg [cytosol]
   Genes: UNIVERSAL

312. 2,3-Dihydroxy-3-methylbutanoate:NADP+ oxidoreductase (isomerizing), EC 1.1.1.86
   NADPH + H+ + ALCTT ⇌ NADP + 2,3-Dihydroxy-isovalerate  (cytosol)
   Genes: peg.787

313. GTP:cytidine 5'-phosphotransferase, EC 2.7.1.48
   GTP + Cytidine ⇌ GDP + CMP  (cytosol)
   Genes: peg.1471

314. L-methionine R-oxide transport via ABC system
   H2O [cytosol] + ATP [cytosol] + L-methionine R-oxide [extracellular] → ADP [cytosol] + Phosphate [cytosol] + H+ [cytosol] + L-methionine R-oxide [cytosol]
   Genes: (peg.2519 and peg.427 and peg.2297) or (peg.723 and peg.427 and peg.2297) or (peg.1195 and peg.427 and peg.2297) or (peg.2519 and peg.2297 and peg.2520 and peg.2297) or (peg.723 and peg.2297 and peg.2520 and peg.2297) or (peg.1195 and peg.2297 and peg.2520 and peg.2297) or (peg.2519 and peg.427 and peg.426) or (peg.723 and peg.427 and peg.426) or (peg.1195 and peg.427 and peg.426) or (peg.2519 and peg.2297 and peg.2520 and peg.426) or (peg.723 and peg.2297 and peg.2520 and peg.426) or (peg.1195 and peg.2297 and peg.2520 and peg.426)

315. isopentadecanoyl-lipoteichoic acid synthesis (n=24), linked, glucose substituted, EC 2.4.1.52
   24 UDP-glucose + Isopentadecanoyllipoteichoic acid (n=24), linked, unsubstituted ⇌ 24 UDP + Isopentadecanoyllipoteichoic acid (n=24), linked, glucose substituted  (cytosol)
   Genes: peg.2442

316. iron (III) dicitrate transport via ABC system
   H2O [cytosol] + ATP [cytosol] + 2 Citrate [extracellular] + fe3 [extracellular] → ADP [cytosol] + Phosphate [cytosol] + H+ [cytosol] + 2 Citrate [cytosol] + fe3 [cytosol]
   Genes: peg.2365

317. Fe(II):oxygen oxidoreductase, EC 1.16.3.1
   O2 + 4 H+ + 4 Fe2+ ⇌ 2 H2O + 4 fe3  (cytosol)
   Genes: peg.278

318. isoheptadecanoyl-UDP-glucosyltransferase (monoglucosyl)
   UDP-glucose + 1,2-Diisoheptadecanoyl-sn-glycerol ⇌ UDP + Monoglucosyl-1,2 diisoheptadecanoylglycerol  (cytosol)
   Genes: peg.1746

319. isoheptadecanoyl-UDP-glucosyltransferase (diglucosyl)
   UDP-glucose + Monoglucosyl-1,2 diisoheptadecanoylglycerol ⇌ UDP + Diglucosyl-1,2 diisoheptadecanoylglycerol  (cytosol)
   Genes: peg.1746

320. isoheptadecanoyl-lipoteichoic acid synthesis (n=24), linked, unsubstituted, EC 2.7.8.12
   24 CDPglycerol + Diglucosyl-1,2 diisoheptadecanoylglycerol ⇌ 24 CMP + Isoheptadecanoyllipoteichoic acid (n=24), linked, unsubstituted  (cytosol)
   Genes: INITIALGAPFILLING

321. isoheptadecanoyl-lipoteichoic acid synthesis (n=24), linked, N-acetylglucosamine substituted, EC 2.7.8.-
   24 UDP-N-acetylglucosamine + Isoheptadecanoyllipoteichoic acid (n=24), linked, unsubstituted ⇌ 24 UDP + Isoheptadecanoyllipoteichoic acid (n=24), linked, N-acetyl-D-glucosamine  (cytosol)
   Genes: peg.2379

322. isoheptadecanoyl-lipoteichoic acid synthesis (n=24), unlinked, D-alanine substituted
   24 ATP + 24 D-Alanine + Isoheptadecanoyllipoteichoic acid (n=24), linked, unsubstituted → 24 PPi + 24 AMP + Isoheptadecanoyllipoteichoic acid (n=24), linked, D-alanine substituted  (cytosol)
   Genes: peg.1543

323. isoheptadecanoyl-lipoteichoic acid synthesis (n=24), linked, glucose substituted, EC 2.4.1.52
   24 UDP-glucose + Isoheptadecanoyllipoteichoic acid (n=24), linked, unsubstituted ⇌ 24 UDP + Isoheptadecanoyllipoteichoic acid (n=24), linked, glucose substituted  (cytosol)
   Genes: peg.2442

324. ATP:lipoate adenylyltransferase, EC 2.7.7.63
   ATP + H+ + Lipoate ⇌ PPi + Lipoyl-AMP  (cytosol)
   Genes: (peg.569) or (peg.1411) or (peg.2419)

325. rxn03906, EC 1.14.13.1
   NADH + O2 + 2 H+ + 1-Hydroxy-2-naphthoate → H2O + NAD + CO2 + 1,2-Naphthalenediol  (cytosol)
   Genes: peg.2157

326. 2-(beta-D-Glucosyl)-sn-glycerol ABC transport
   H2O [cytosol] + ATP [cytosol] + 2-(beta-D-Glucosyl)-sn-glycerol [extracellular] → ADP [cytosol] + Phosphate [cytosol] + H+ [cytosol] + 2-(beta-D-Glucosyl)-sn-glycerol [cytosol]
   Genes: peg.1947

327. 2',3'-Cyclic GMP 3'-nucleotidohydrolase, EC 3.1.4.16
   H2O + 2',3'-Cyclic GMP → Gp  (cytosol)
   Genes: (peg.822) or (peg.1780)

328. NCAIR synthetase and NCAIR mutase
   ATP + H2CO3 + AIR → ADP + Phosphate + H+ + 5'-Phosphoribosyl-4-carboxy-5-aminoimidazole  (cytosol)
   Genes: peg.1630 and peg.1592

329. ATP synthase (four protons for one ATP), EC 3.6.3.14, 7.1.2.2
   ADP [cytosol] + Phosphate [cytosol] + 4 H+ [extracellular] ⇌ H2O [cytosol] + ATP [cytosol] + 3 H+ [cytosol]
   Genes: peg.248 and peg.314 and peg.247 and peg.246 and peg.245 and peg.250 and peg.249 and peg.313 and peg.312

330. ATP:Sedoheptulose 7-phosphate 1-phosphotransferase, EC 2.7.1.11
   ATP + Sedoheptulose7-phosphate ⇌ ADP + Sedoheptulose 1,7-bisphosphate  (cytosol)
   Genes: peg.333

331. Ribonucleotide reductase: GTP, EC 1.17.4.2
   GTP + trdrd → H2O + dGTP + trdox  (cytosol)
   Genes: peg.896

332. isopentadecanoyl-UDP-glucosyltransferase (monoglucosyl)
   UDP-glucose + 1,2-Diisopentadecanoyl-sn-glycerol ⇌ UDP + Monoglucosyl-1,2 diisopentadecanoylglycerol  (cytosol)
   Genes: peg.1746

333. isopentadecanoyl-UDP-glucosyltransferase (diglucosyl)
   UDP-glucose + Monoglucosyl-1,2 diisopentadecanoylglycerol ⇌ UDP + Diglucosyl-1,2 diisopentadecanoylglycerol  (cytosol)
   Genes: peg.1746

334. Vitamin ABC transport
   H2O [cytosol] + ATP [cytosol] + Vitamin B12 [extracellular] → ADP [cytosol] + Phosphate [cytosol] + H+ [cytosol] + Vitamin B12 [cytosol]
   Genes: peg.2366

335. salicylate,NADH:oxygen oxidoreductase, EC 1.14.13.1
   NADH + O2 + 2 H+ + 4-Hydroxymethylsalicylate → H2O + NAD + CO2 + 4-Hydroxymethylcatechol  (cytosol)
   Genes: peg.2157

336. Imidazole acetaldehyde:NAD+ oxidoreductase, EC 1.2.1.3
   H2O + NAD + Imidazole acetaldehyde ⇌ NADH + 2 H+ + 4-Imidazoleacetate  (cytosol)
   Genes: (peg.262) or (peg.2661)

337. SERt2, EC 2.A.42.-.-
   L-Serine [extracellular] + H+ [extracellular] ⇌ L-Serine [cytosol] + H+ [cytosol]
   Genes: (peg.335) or (peg.634)

338. isohexadecanoyl-UDP-glucosyltransferase (monoglucosyl)
   UDP-glucose + 1,2-Diisohexadecanoyl-sn-glycerol ⇌ UDP + Monoglucosyl-1,2 diisohexadecanoylglycerol  (cytosol)
   Genes: peg.1746

339. isohexadecanoyl-UDP-glucosyltransferase (diglucosyl)
   UDP-glucose + Monoglucosyl-1,2 diisohexadecanoylglycerol ⇌ UDP + Diglucosyl-1,2 diisohexadecanoylglycerol  (cytosol)
   Genes: peg.1746

340. FMNH2:NADP+ oxidoreductase, EC 1.5.1.29
   NADP + FMNH2 ⇌ NADPH + FMN + H+  (cytosol)
   Genes: peg.557

341. FMNH2:NAD+ oxidoreductase, EC 1.5.1.29
   NAD + FMNH2 ⇌ NADH + FMN + H+  (cytosol)
   Genes: peg.557

342. Fe(III)dicitrate-ABC transport, EC 3.6.3.34, 7.2.2.r
   H2O [cytosol] + ATP [cytosol] + Fe(III)dicitrate [extracellular] → ADP [cytosol] + Phosphate [cytosol] + H+ [cytosol] + Fe(III)dicitrate [cytosol]
   Genes: peg.2365

343. Orthophosphate-ABC transport, EC 3.6.3.27, 3.A.1.7.-, 7.3.2.1
   H2O [cytosol] + ATP [cytosol] + Phosphate [extracellular] ⇌ ADP [cytosol] + 2 Phosphate [cytosol] + H+ [cytosol]
   Genes: peg.1268 and peg.1266 and peg.1265

344. 3-Oxooctodecanoyl-ACP:malonyl-[acyl-carrier-protein] C-acyltransferase (decarboxylating), EC 2.3.1.0
   H+ + hexadecanoyl-acp + Malonyl-acyl-carrierprotein- → CO2 + ACP + 3-Oxooctodecanoyl-ACP  (cytosol)
   Genes: peg.2237 and peg.2271

345. 3-Hydroxyoctodecanoyl-ACP:NADP+ oxidoreductase, EC 1.1.1.0
   NADPH + H+ + 3-Oxooctodecanoyl-ACP ⇌ NADP + 3-Hydroxyoctodecanoyl-ACP  (cytosol)
   Genes: peg.208

346. trans-Octodec-2-enoyl-ACP hydro-lyase, EC 4.2.1.0
   3-Hydroxyoctodecanoyl-ACP ⇌ H2O + trans-Octodec-2-enoyl-ACP  (cytosol)
   Genes: peg.309

347. trans-Octodec-2-enoyl-ACP:NAD+ oxidoreductase (A-specific), EC 1.3.1.0
   NADH + H+ + trans-Octodec-2-enoyl-ACP → NAD + Octodecanoyl-ACP  (cytosol)
   Genes: peg.1752

348. myristoyl-UDP-glucosyltransferase (monoglucosyl)
   UDP-glucose + 1,2-Diacyl-sn-glycerol ditetradecanoyl ⇌ UDP + Monoglucosyl-1,2 dimyristoylglycerol  (cytosol)
   Genes: peg.1746

349. myristoyl-UDP-glucosyltransferase (diglucosyl)
   UDP-glucose + Monoglucosyl-1,2 dimyristoylglycerol ⇌ UDP + Diglucosyl-1,2 dimyristoylglycerol  (cytosol)
   Genes: peg.1746

350. iron (II) transport via ABC system
   H2O [cytosol] + ATP [cytosol] + Fe2+ [extracellular] → ADP [cytosol] + Phosphate [cytosol] + H+ [cytosol] + Fe2+ [cytosol]
   Genes: UNIVERSAL

351. (S)-3-Hydroxytetradecanoyl-CoA hydro-lyase, EC 4.2.1.17
   (S)-3-Hydroxytetradecanoyl-CoA ⇌ H2O + (2E)-Tetradecenoyl-CoA  (cytosol)
   Genes: peg.1997

352. acyl-CoA dehydrogenase (tetradecanoyl-CoA), EC 1.3.99.3
   NADH + H+ + (2E)-Tetradecenoyl-CoA → NAD + Myristoyl-CoA  (cytosol)
   Genes: (peg.1971) or (peg.2141)

353. arsenite transporter via uniport
   Arsenite [cytosol] ⇌ Arsenite [extracellular]
   Genes: peg.130

354. UDPglucose pyrophosphohydrolase, EC 3.6.1.8
   H2O + UDP-glucose → Glucose-1-phosphate + UMP  (cytosol)
   Genes: peg.2318

355. 2'-Deoxycytidine diphosphate:oxidized-thioredoxin 2'-oxidoreductase, EC 1.17.4.1
   CDP + trdrd → H2O + dCDP + trdox  (cytosol)
   Genes: peg.2350 and peg.2351 and peg.2352

356. betaine (glycine betaine) transport in/out via proton symport, EC 2.A.1.6.-
   H+ [extracellular] + BET [extracellular] ⇌ H+ [cytosol] + BET [cytosol]
   Genes: (peg.1326) or (peg.16)

357. myristoyl-lipoteichoic acid synthesis (n=24), linked, glucose substituted, EC 2.4.1.52
   24 UDP-glucose + Myristoyllipoteichoic acid (n=24), linked, unsubstituted ⇌ 24 UDP + Myristoyllipoteichoic acid (n=24), linked, glucose substituted  (cytosol)
   Genes: peg.2442

358. rxn05023, EC 3.1.2.-
   H2O + 1,4-Dihydroxy-2-naphthoyl-CoA → CoA + H+ + 1-4-Dihydroxy-2-naphthoate  (cytosol)
   Genes: UNIVERSAL

359. 1,4-dihydroxy-2-naphthoate octaprenyltransferase, EC 2.5.1.74
   H+ + 1-4-Dihydroxy-2-naphthoate + Farnesylfarnesylgeraniol → CO2 + PPi + 2-Demethylmenaquinol 8  (cytosol)
   Genes: peg.1641

360. fumarate reductase, EC 1.3.99.1
   Fumarate + 2-Demethylmenaquinol 8 ⇌ Succinate + 2-Demethylmenaquinone 8  (cytosol)
   Genes: peg.1571

361. fumarate reductase, EC 1.3.99.1
   Fumarate + Menaquinol 8 ⇌ Succinate + Menaquinone 8  (cytosol)
   Genes: peg.1571

362. succinate dehydrogenase (irreversible), EC 1.3.99.1
   Succinate + Ubiquinone-8 ⇌ Fumarate + Ubiquinol-8  (cytosol)
   Genes: peg.1571

363. Isocitrate glyoxylate-lyase, EC 4.1.3.1
   Isocitrate ⇌ Succinate + Glyoxalate  (cytosol)
   Genes: AUTOCOMPLETION

364. aldehyde dehydrogenase (glyoxylate, NAD)
   H2O + NAD + Glyoxalate ⇌ NADH + 2 H+ + Oxalate  (cytosol)
   Genes: (peg.262) or (peg.2661)

365. S-adenosylmethione:2-demethylmenaquinone methyltransferase
   S-Adenosyl-L-methionine + 2-Demethylmenaquinone 8 → S-Adenosyl-homocysteine + H+ + Menaquinone 8  (cytosol)
   Genes: (peg.1431) or (peg.1957)

366. Methyltransferase, EC 2.1.1.-
   S-Adenosyl-homocysteine + H+ + 5-Methyltetrahydropteroyltri-L-glutamate ⇌ S-Adenosyl-L-methionine + Tetrahydropteroyltri-L-glutamate  (cytosol)
   Genes: peg.541

367. 2-octaprenyl-6-hydroxyphenol methylase, EC 2.1.1.64
   S-Adenosyl-L-methionine + 2-Octaprenyl-6-hydroxyphenol ⇌ S-Adenosyl-homocysteine + H+ + 2-Octaprenyl-6-methoxyphenol  (cytosol)
   Genes: AUTOCOMPLETION

368. 3-demethylubiquinone-9 3-o-methyltransferase, EC 2.1.1.64
   S-Adenosyl-L-methionine + 2-Octaprenyl-3-methyl-5-hydroxy-6-methoxy-1,4-benzoquinone ⇌ S-Adenosyl-homocysteine + Ubiquinone-8  (cytosol)
   Genes: AUTOCOMPLETION

369. 2-octaprenyl-6-methoxyphenol hydroxylase
   O2 + 2-Octaprenyl-6-methoxyphenol → H2O + 2-Octaprenyl-6-methoxy-1,4-benzoquinone  (cytosol)
   Genes: AUTOCOMPLETION

370. rxn04133
   H2O + 5-Hydroxyisourate → CO2 + Allantoin  (cytosol)
   Genes: none (spontaneous)

371. FACOAL140(ISO), EC 6.2.1.3
   ATP + CoA + H+ + fa1 → PPi + AMP + fa1coa  (cytosol)
   Genes: (peg.2433) or (peg.1889)

372. Ribonucleotide reductase: ATP, EC 1.17.4.2
   ATP + trdrd → H2O + dATP + trdox  (cytosol)
   Genes: peg.896

373. Cobalt-ABC transport
   H2O [cytosol] + ATP [cytosol] + Co2+ [extracellular] → ADP [cytosol] + Phosphate [cytosol] + H+ [cytosol] + Co2+ [cytosol]
   Genes: peg.46

374. chlorideion transport out via diffusion
   Cl- [extracellular] ⇌ Cl- [cytosol]
   Genes: UNIVERSAL

375. 3-Phospho-D-glyceroyl phosphate phosphohydrolase, EC 3.6.1.7
   H2O + 1,3-Bisphospho-D-glycerate → Phosphate + 2 H+ + 3-Phosphoglycerate  (cytosol)
   Genes: peg.1258

376. Biotin ABC transporter
   H2O [cytosol] + ATP [cytosol] + BIOT [extracellular] → ADP [cytosol] + Phosphate [cytosol] + H+ [cytosol] + BIOT [cytosol]
   Genes: peg.2138

377. Dipeptide transport via ABC system (gly-glu)
   H2O [cytosol] + ATP [cytosol] + gly-glu-L [extracellular] → ADP [cytosol] + Phosphate [cytosol] + H+ [cytosol] + gly-glu-L [cytosol]
   Genes: peg.1898

378. manganese transport in via proton symport, EC 2.A.55.-.-
   Mn2+ [extracellular] + H+ [extracellular] → Mn2+ [cytosol] + H+ [cytosol]
   Genes: peg.770

379. rxn07468, EC 1.14.99.-
   Dehydrosqualene → 6 H+ + 4,4'-Diaponeurosporene  (cytosol)
   Genes: peg.1097

380. Urea-1-carboxylate amidohydrolase, EC 3.5.1.54
   H2O + 3 H+ + Allophanate → 2 CO2 + 2 NH3  (cytosol)
   Genes: peg.1474 and peg.1473

381. Manganese-ABC transport, EC 3.6.3.35, 3.A.1.15.-, 7.2.2.c
   H2O [cytosol] + ATP [cytosol] + Mn2+ [extracellular] → ADP [cytosol] + Phosphate [cytosol] + Mn2+ [cytosol] + H+ [cytosol]
   Genes: peg.716 and peg.718 and peg.717

382. molybdate transport via ABC system, EC 3.6.3.29, 3.A.1.8.-
   H2O [cytosol] + ATP [cytosol] + Molybdate [extracellular] → ADP [cytosol] + Phosphate [cytosol] + H+ [cytosol] + Molybdate [cytosol]
   Genes: peg.2135 and peg.2134

383. Unbranched phosphatidylglycerol synthesis
   0.0005013 Phosphatidylglycerol ditetradecanoyl + 0.0004623 Phosphatidylglycerol dihexadecanoyl + 0.000429 Phosphatidylglycerol dioctadecanoyl ⇌ Unbranched phosphatidylglycerol  (cytosol)
   Genes: UNIVERSAL

384. (S)-3-Hydroxyhexadecanoyl-CoA:NAD+ oxidoreductase, EC 1.1.1.35
   NAD + (S)-3-Hydroxyhexadecanoyl-CoA ⇌ NADH + H+ + 3-Oxopalmitoyl-CoA  (cytosol)
   Genes: (peg.1997) or (peg.1864)

385. EX_pro_L_e
   L-Proline [extracellular] ⇌ L-Proline [cytosol]
   Genes: peg.2434

386. D-serine transport in/out via proton symport, EC 2.A.3.1.-
   H+ [extracellular] + D-Serine [extracellular] ⇌ H+ [cytosol] + D-Serine [cytosol]
   Genes: (peg.335) or (peg.634)

387. copper transport out via proton antiport
   Cu2+ [cytosol] + H+ [extracellular] ⇌ Cu2+ [extracellular] + H+ [cytosol]
   Genes: UNIVERSAL

388. Zinc-ABC transport, EC 3.A.1.15.-, 7.2.2.s
   H2O [cytosol] + ATP [cytosol] + Zn2+ [extracellular] → ADP [cytosol] + Phosphate [cytosol] + Zn2+ [cytosol] + H+ [cytosol]
   Genes: peg.1310 and peg.1311

389. rxn04132
   H2O + 5-Hydroxyisourate → CO2 + (R)-Allantoin  (cytosol)
   Genes: none (spontaneous)

390. (S)-Hydroxyoctanoyl-CoA:NAD+ oxidoreductase, EC 1.1.1.35
   NAD + (S)-Hydroxyoctanoyl-CoA ⇌ NADH + H+ + 3-Oxooctanoyl-CoA  (cytosol)
   Genes: (peg.1997) or (peg.1864)

391. 4-Nitrophenyl phosphate phosphohydrolase, EC 3.1.3.1
   H2O + 4-Nitrophenyl phosphate → Phosphate + H+ + PNP  (cytosol)
   Genes: peg.1099

392. FACOAL150(anteiso), EC 6.2.1.3
   ATP + CoA + H+ + fa4 → PPi + AMP + fa4coa  (cytosol)
   Genes: (peg.2433) or (peg.1889)

393. (S)-3-hydroxyacyl-CoA:NAD+ oxidoreductase, EC 1.1.1.35
   NAD + (3S)-3-Hydroxyadipyl-CoA ⇌ NADH + H+ + 3-Oxoadipyl-CoA  (cytosol)
   Genes: (peg.1997) or (peg.1864)

394. 4-Aminobutyraldehyde:NAD+ oxidoreductase, EC 1.2.1.3
   H2O + NADP + 4-Aminobutanal ⇌ NADPH + 2 H+ + GABA  (cytosol)
   Genes: (peg.262) or (peg.2661)

395. 4-aminobutanal:NAD+ 1-oxidoreductase, EC 1.2.1.3
   H2O + NAD + 4-Aminobutanal ⇌ NADH + 2 H+ + GABA  (cytosol)
   Genes: (peg.262) or (peg.2661)

396. (S)-3-Hydroxydodecanoyl-CoA:NAD+ oxidoreductase, EC 1.1.1.35
   NAD + (S)-3-Hydroxydodecanoyl-CoA ⇌ NADH + H+ + 3-Oxododecanoyl-CoA  (cytosol)
   Genes: (peg.1997) or (peg.1864)

397. Dipeptide transport via ABC system (cgly), EC 3.6.3.23, 3.A.1.5.-
   H2O [cytosol] + ATP [cytosol] + Cys-Gly [extracellular] → ADP [cytosol] + Phosphate [cytosol] + H+ [cytosol] + Cys-Gly [cytosol]
   Genes: peg.1898

398. carbamate hydro-lyase, EC 4.2.1.104
   2 H+ + Carbamate ⇌ CO2 + NH3  (cytosol)
   Genes: none (spontaneous)

399. palmitoyl-UDP-glucosyltransferase (monoglucosyl)
   UDP-glucose + 1,2-Diacyl-sn-glycerol dihexadecanoyl ⇌ UDP + Monoglucosyl-1,2 dipalmitoylglycerol  (cytosol)
   Genes: peg.1746

400. palmitoyl-UDP-glucosyltransferase (diglucosyl)
   UDP-glucose + Monoglucosyl-1,2 dipalmitoylglycerol ⇌ UDP + Diglucosyl-1,2 dipalmitoylglycerol  (cytosol)
   Genes: peg.1746

401. Arsenate transporter
   Arsenate [cytosol] → Arsenate [extracellular]
   Genes: peg.130

402. palmitoyl-lipoteichoic acid synthesis (n=24), linked, N-acetylglucosamine substituted, EC 2.7.8.-
   24 UDP-N-acetylglucosamine + Palmitoyllipoteichoic acid (n=24), linked, unsubstituted ⇌ 24 UDP + Palmitoyllipoteichoic acid (n=24), linked, N-acetyl-D-glucosamine  (cytosol)
   Genes: peg.2379

403. myristoyl-lipoteichoic acid synthesis (n=24), linked, N-acetylglucosamine substituted, EC 2.7.8.-
   24 UDP-N-acetylglucosamine + Myristoyllipoteichoic acid (n=24), linked, unsubstituted ⇌ 24 UDP + Myristoyllipoteichoic acid (n=24), linked, N-acetyl-D-glucosamine  (cytosol)
   Genes: peg.2379

404. FACOAL150(ISO), EC 6.2.1.3
   ATP + CoA + H+ + fa3 → PPi + AMP + fa3coa  (cytosol)
   Genes: (peg.2433) or (peg.1889)

405. Choline ABC transport
   H2O [cytosol] + ATP [cytosol] + Choline sulfate [extracellular] → ADP [cytosol] + Phosphate [cytosol] + H+ [cytosol] + Choline sulfate [cytosol]
   Genes: peg.624 and peg.626 and peg.625

406. Unbranched phosphatidylethanolamine synthesis
   0.0005249 phosphatidylethanolamine ditetradecanoyl + 0.0004824 phosphatidylethanolamine dihexadecanoyl + 0.0004462 phosphatidylethanolamine dioctadecanoyl ⇌ Unbranched phosphatidylethanolamine  (cytosol)
   Genes: UNIVERSAL

407. 4-oxalocrotonate tautomerase, EC 5.3.2.-
   2-Hydroxymuconate ⇌ 4-Oxalocrotonate  (cytosol)
   Genes: peg.1294

408. ATP phosphohydrolase (protein-secreting), EC 3.6.1.3
   H2O + ATP → ADP + Phosphate + H+  (cytosol)
   Genes: none (spontaneous)

409. L-glutamate 5-semialdehyde dehydratase (spontaneous)
   L-Glutamate5-semialdehyde → H2O + H+ + 1-Pyrroline-5-carboxylate  (cytosol)
   Genes: none (spontaneous)

410. Potassium uptake, EC 1.A.1.-.-
   K+ [extracellular] ⇌ K+ [cytosol]
   Genes: peg.536

411. Ribonucleotide reductase: CTP, EC 1.17.4.2
   CTP + trdrd → H2O + dCTP + trdox  (cytosol)
   Genes: peg.896

412. 2-Aminoadipate 6-semialdehyde, EC 1.4.1.18
   2-Aminoadipate 6-semialdehyde → H2O + H+ + delta1-Piperideine-6-L-carboxylate  (cytosol)
   Genes: UNIVERSAL

413. Dipeptide transport via ABC system (ala-glu), EC 3.A.1.5.-
   H2O [cytosol] + ATP [cytosol] + ala-L-glu-L [extracellular] → ADP [cytosol] + Phosphate [cytosol] + H+ [cytosol] + ala-L-glu-L [cytosol]
   Genes: peg.1898

414. Dipeptide transport via ABC system (gly-gln), EC 3.6.3.23, 3.A.1.5.-
   H2O [cytosol] + ATP [cytosol] + Gly-Gln [extracellular] → ADP [cytosol] + Phosphate [cytosol] + H+ [cytosol] + Gly-Gln [cytosol]
   Genes: peg.1898

415. rxn03012, EC 3.5.99.-
   L-2-Amino-6-oxopimelate → H2O + H+ + tetrahydrodipicolinate  (cytosol)
   Genes: none (spontaneous)

416. L-Methionine ABC transport, EC 3.6.3.22
   H2O [cytosol] + ATP [cytosol] + L-Methionine [extracellular] → ADP [cytosol] + Phosphate [cytosol] + L-Methionine [cytosol] + H+ [cytosol]
   Genes: (peg.2519 and peg.427 and peg.2297) or (peg.723 and peg.427 and peg.2297) or (peg.1195 and peg.427 and peg.2297) or (peg.2519 and peg.2297 and peg.2520 and peg.2297) or (peg.723 and peg.2297 and peg.2520 and peg.2297) or (peg.1195 and peg.2297 and peg.2520 and peg.2297) or (peg.2519 and peg.427 and peg.426) or (peg.723 and peg.427 and peg.426) or (peg.1195 and peg.427 and peg.426) or (peg.2519 and peg.2297 and peg.2520 and peg.426) or (peg.723 and peg.2297 and peg.2520 and peg.426) or (peg.1195 and peg.2297 and peg.2520 and peg.426)

417. H2Ot5
   H2O [cytosol] → H2O [extracellular]
   Genes: none (spontaneous)

418. Branched chain amino acid:H+ symporter (Isoleucine)
   H+ [extracellular] + L-Isoleucine [extracellular] ⇌ H+ [cytosol] + L-Isoleucine [cytosol]
   Genes: (peg.1914) or (peg.1978) or (peg.1272)

419. isotetradecanoyl-UDP-glucosyltransferase (monoglucosyl)
   UDP-glucose + 1,2-Diisotetradecanoyl-sn-glycerol ⇌ UDP + Monoglucosyl-1,2 diisotetradecanoylglycerol  (cytosol)
   Genes: peg.1746

420. isotetradecanoyl-UDP-glucosyltransferase (diglucosyl)
   UDP-glucose + Monoglucosyl-1,2 diisotetradecanoylglycerol ⇌ UDP + Diglucosyl-1,2 diisotetradecanoylglycerol  (cytosol)
   Genes: peg.1746

421. isotetradecanoyl-lipoteichoic acid synthesis (n=24), linked, N-acetylglucosamine substituted, EC 2.7.8.-
   24 UDP-N-acetylglucosamine + Isotetradecanoyllipoteichoic acid (n=24), linked, unsubstituted ⇌ 24 UDP + Isotetradecanoyllipoteichoic acid (n=24), linked, N-acetyl-D-glucosamine  (cytosol)
   Genes: peg.2379

422. Dipeptide transport via ABC system (gly-asn), EC 3.A.1.5.-
   H2O [cytosol] + ATP [cytosol] + gly-asn-L [extracellular] → ADP [cytosol] + Phosphate [cytosol] + H+ [cytosol] + gly-asn-L [cytosol]
   Genes: peg.1898

423. rxn00734
   0.5 O2 + Phosphate + 2 H+ + 2-Oxobutyrate → H2O + CO2 + Propionyl phosphate  (cytosol)
   Genes: UNIVERSAL

424. (S)-Hydroxydecanoyl-CoA:NAD+ oxidoreductase, EC 1.1.1.35
   NAD + (S)-Hydroxydecanoyl-CoA ⇌ NADH + H+ + 3-Oxodecanoyl-CoA  (cytosol)
   Genes: (peg.1997) or (peg.1864)

425. FACOAL170(anteiso), EC 6.2.1.3
   ATP + CoA + H+ + fa12 → PPi + AMP + fa12coa  (cytosol)
   Genes: (peg.2433) or (peg.1889)

426. Maltotriose transport via ABC system, EC 3.6.3.18
   H2O [cytosol] + ATP [cytosol] + Amylotriose [extracellular] → ADP [cytosol] + Phosphate [cytosol] + H+ [cytosol] + Amylotriose [cytosol]
   Genes: peg.1892 and peg.1893 and peg.1947 and peg.2035

427. GTP 7,8-8,9-dihydrolase, EC 3.5.4.16
   H2O + GTP → Formate + H+ + 7,8-Dihydroneopterin 3'-triphosphate  (cytosol)
   Genes: peg.2441

428. Formate:NAD+ oxidoreductase, EC 1.2.1.2
   NAD + Formate → NADH + CO2  (cytosol)
   Genes: peg.2136

429. 2-Amino-4-hydroxy-6-(erythro-1,2,3-trihydroxypropyl), EC 3.1.3.1
   3 H2O + 7,8-Dihydroneopterin 3'-triphosphate → 3 Phosphate + 3 H+ + Dihydroneopterin  (cytosol)
   Genes: peg.1099

430. Phosphoenolpyruvate:UDP-N-acetyl-D-glucosamine, EC 2.5.1.7
   UDP-N-acetylglucosamine + Phosphoenolpyruvate ⇌ Phosphate + H+ + UDP-N-acetylglucosamine enolpyruvate  (cytosol)
   Genes: (peg.310) or (peg.264)

431. UDP-N-acetylmuramate:NADP+ oxidoreductase, EC 1.1.1.158, 1.3.1.98
   NADPH + H+ + UDP-N-acetylglucosamine enolpyruvate → NADP + UDP-MurNAc  (cytosol)
   Genes: peg.2372

432. D-arabino-3-Hexulose 6-phosphate formaldehyde-lyase, EC 4.1.2.-
   Formaldehyde + D-Ribulose5-phosphate ⇌ D-arabino-6-Phospho-hex-3-ulose  (cytosol)
   Genes: (peg.2437) or (peg.865)

433. rxn03644, EC 5.-.-.-
   D-arabino-6-Phospho-hex-3-ulose ⇌ D-fructose-6-phosphate  (cytosol)
   Genes: (peg.866) or (peg.2436)

434. anteisopentadecanoyl-lipoteichoic acid synthesis (n=24), linked, glucose substituted, EC 2.4.1.52
   24 UDP-glucose + Anteisopentadecanoyllipoteichoic acid (n=24), linked, unsubstituted ⇌ 24 UDP + Anteisopentadecanoyllipoteichoic acid (n=24), linked, glucose substituted  (cytosol)
   Genes: peg.2442

435. L-methionine S-oxide transport via ABC system
   H2O [cytosol] + ATP [cytosol] + L-Methionine S-oxide [extracellular] → ADP [cytosol] + Phosphate [cytosol] + H+ [cytosol] + L-Methionine S-oxide [cytosol]
   Genes: (peg.2519 and peg.427 and peg.2297) or (peg.723 and peg.427 and peg.2297) or (peg.1195 and peg.427 and peg.2297) or (peg.2519 and peg.2297 and peg.2520 and peg.2297) or (peg.723 and peg.2297 and peg.2520 and peg.2297) or (peg.1195 and peg.2297 and peg.2520 and peg.2297) or (peg.2519 and peg.427 and peg.426) or (peg.723 and peg.427 and peg.426) or (peg.1195 and peg.427 and peg.426) or (peg.2519 and peg.2297 and peg.2520 and peg.426) or (peg.723 and peg.2297 and peg.2520 and peg.426) or (peg.1195 and peg.2297 and peg.2520 and peg.426)